1314.999 (emmamglass/Bacterial_Pathogens_GENRE_Database), a genome-scale metabolic model of Streptococcus pyogenes: subsystems with one or two reactions
The model file names no subsystems; reactions are grouped by the subsystem or pathway that their identifiers have in BiGG, VMH, KEGG or MetaCyc, so a group may be only a fragment of its pathway.
The model names genes by KEGG entries, such as spy:SPy_1749. These are probably homologs, not this organism's own genes.

1. rxn07573, EC 1.1.1.-
   3-Oxostearoyl-CoA + NADPH + H+ ⇌ 3-Hydroxystearoyl-CoA + NADP  (cytosol)
   Genes: spy:SPy_1749 or spb:M28_Spy0348
Subsystem: Biosynthesis of unsaturated fatty acids

1. (R)-Prunasin beta-D-glucohydrolase, EC 3.2.1.118
   H2O + (R)-Prunasin ⇌ Mandelonitrile + ALPHA-D-GLUCOSE  (cytosol)
   Genes: noa:BKM31_32915 or spy:SPy_1599
2. amygdalin beta-glucosidase, EC 3.2.1.117
   (R)-Prunasin + ALPHA-D-GLUCOSE ⇌ (R)-Amygdalin + H2O  (cytosol)
   Genes: noa:BKM31_32915 or spy:SPy_1599
Subsystem: Cyanoamino acid metabolism

1. Beta-D-Glucosyl-2-Coumarinate Glucohydrolase, EC 3.2.1.21
   beta-D-Glucosyl-2-coumarinate + H2O ⇌ beta-D-Glucose + 2-Coumarinate  (cytosol)
   Genes: noa:BKM31_32915 or spy:SPy_1599
2. S-Adenosyl-L-Methionine:Caffeoyl-Coa 3-O-Methyltransferase, EC 2.1.1.104
   5-Hydroxyferuloyl-CoA + S-Adenosyl-L-methionine ⇌ Sinapoyl-CoA + S-Adenosyl-homocysteine + H+  (cytosol)
   Genes: bsto:C0V70_03435
Subsystem: Phenylpropanoid biosynthesis

1. Alcohol:Nad+ Oxidoreductase, EC 1.1.1.1
   (2-Naphthyl)methanol + NAD ⇌ 2-Naphthaldehyde + NADH + H+  (cytosol)
   Genes: spa:M6_Spy0088 or std:SPPN_10495 or sph:MGAS10270_Spy0043 or cac:CA_C3375
2. 1-Hydroxymethylnaphthalene:Nad+ Oxidoreductase, EC 1.1.1.1
   1-Naphthalenemethanol + NAD ⇌ 1-Naphthaldehyde + NADH + H+  (cytosol)
   Genes: spa:M6_Spy0088 or std:SPPN_10495 or sph:MGAS10270_Spy0043 or cac:CA_C3375
Subsystem: Naphthalene degradation

1. 3,4-Dihydroxyphenylglycolaldehyde Reductase, EC 1.1.1.1
   3,4-Dihydroxymandelaldehyde + NADH + H+ ⇌ 3,4-Dihydroxyphenylethyleneglycol + NAD  (cytosol)
   Genes: spa:M6_Spy0088 or std:SPPN_10495 or sph:MGAS10270_Spy0043 or cac:CA_C3375
Subsystem: Tyrosine metabolism

1. Glutathione: 15-HPETE oxidoreductase, EC 1.11.1.9
   2 GSH + 15(S)-HPETE → Oxidized glutathione + 15(S)-HETE + H2O  (cytosol)
   Genes: soz:Spy49_0511c or hyz:AXW84_14840 or stg:MGAS15252_0529
2. Glutathione: 5-HPETE oxidoreductase, EC 1.11.1.9
   5(S)-HPETE + 2 GSH → 5-HETE + H2O + Oxidized glutathione  (cytosol)
   Genes: soz:Spy49_0511c or hyz:AXW84_14840 or stg:MGAS15252_0529
Subsystem: Arachidonic acid metabolism

1. Pyruvate Dehydrogenase, EC 1.2.1.-, 1.2.1.M10, 1.2.4.1
   Pyruvate + NAD + CoA ⇌ NADH + CO2 + Acetyl-CoA  (cytosol)
   Genes: sds:SDEG_1246 or sda:GGS_1131 or spm:spyM18_1009 or sds:SDEG_1249
Subsystem: pyruvate fermentation to acetate and lactate I

1. 2-Oxoglutarate dehydrogenase complex, EC 1.2.1.M9, 1.2.4.2, 1.8.1.4
   2-Oxoglutarate + NAD + CoA ⇌ Succinyl-CoA + NADH + CO2  (cytosol)
   Genes: sds:SDEG_1246
Subsystem: superpathway of cytosolic glycolysis (plants), pyruvate dehydrogenase and TCA cycle

1. Acrylamidase, EC 3.5.1.4
   Acrylamide + H2O → Acrylate + NH3  (cytosol)
   Genes: vei:Veis_0353 or sph:MGAS10270_Spy0763 or lagg:B0E33_10030
2. rxn03704, EC 1.13.11.2
   3-Vinylcatechol + O2 → 2-Hydroxy-6-oxoocta-2,4,7-trienoate + H+  (cytosol)
   Genes: stg:MGAS15252_1632 or too:C7K38_03785
Subsystem: Styrene degradation

1. Indole Acetamide Hydrolase, EC 3.5.1.4
   Indole-3-acetamide + H2O → Indoleacetate + NH3  (cytosol)
   Genes: vei:Veis_0353 or sph:MGAS10270_Spy0763 or lagg:B0E33_10030
2. 2-Aminomuconate Aminohydrolase, EC 3.5.99.5
   o-Aminomuconate + H2O → NH3 + 4-Oxalocrotonate  (cytosol)
   Genes: lyt:DWG18_05825
Subsystem: Tryptophan metabolism

1. Atp:3'-Dephospho-Coa 5-Triphosphoribosyltransferase, EC 2.4.2.52, 2.7.8.25
   ATP + Dephospho-CoA ⇌ 2'-(5''-triphosphoribosyl)-3'-dephospho-CoA + Adenine  (cytosol)
   Genes: lpse:FGL85_07390 or spy:SPy_1178 or auh:AWM75_07060
Subsystem: citrate lyase activation

1. GDPmannose:dolichyl-phosphate O-beta-D-mannosyltransferase, EC 2.4.1.83
   GDP-mannose + Dolichyl phosphate + H+ ⇌ Dolichyl phosphate D-mannose + GDP  (cytosol)
   Genes: asul:DFR86_08070 or psf:PSE_3520 or siy:YG5714_2253 or msub:BK009_05120
Subsystem: N-Glycan biosynthesis

1. all-trans-13,14-dihydroretinol:acceptor 13,14-oxidoreductas, EC 1.3.99.23
   13,14-Dihydroretinol + A ⇌ Retinol + AH2  (cytosol)
   Genes: msj:MSSAC_0105
2. Retinol Dehydrogenase, EC 1.1.1.1, 1.1.1.105
   NAD + Retinol ⇌ Retinal + NADH + H+  (cytosol)
   Genes: std:SPPN_10495 or anp:FK178_02555 or sph:MGAS10270_Spy0043 or cac:CA_C3375
Subsystem: Retinol metabolism

1. R06113, EC 3.2.1.122, 3.2.1.93
   H2O + Trehalose 6-phosphate ⇌ beta-D-Glucose + beta-D-Glucose 6-phosphate  (cytosol)
   Genes: sdc:SDSE_2168
Subsystem: trehalose degradation I (low osmolarity)

1. rxn07486, EC 2.7.1.69
   L-Ascorbate + Protein N-pros-phosphohistidine ⇌ L-Ascorbate 6-phosphate + Protein histidine  (cytosol)
   Genes: spy:SPy_1950 or pih:UB51_09680 or spy:SPy_0176 or spj:MGAS2096_Spy1687 or sdc:SDSE_0268 or spy:SPy_0175 or vpn:A21D_03954 or spb:M28_Spy0146
2. L-ascorbate 6-phosphate lactonase, EC 3.1.1.-
   H2O + L-Ascorbate 6-phosphate ⇌ 3-keto-L-gulonate-6-phosphate  (cytosol)
   Genes: spy:SPy_0182
Subsystem: Ascorbate and aldarate metabolism

1. Penicillin hydrolase, EC 3.5.2.6
   Penam + H2O ⇌ Penicilloic acid + H+  (cytosol)
   Genes: sps:SPs0010 or sdg:SDE12394_07530
Subsystem: Penicillin and cephalosporin biosynthesis

1. 1-deoxy-1-imino-D-erythrose 4-phosphate synthase, EC 2.2.1.1
   Aminofructose 6-phosphate + ribose-5-phosphate ⇌ Iminoerythrose 4-phosphate + Sedoheptulose7-phosphate  (cytosol)
   Genes: apv:Apar_0129 or spa:M6_Spy1423
Subsystem: Biosynthesis of ansamycins

1. Transketolase, Putative, EC 2.2.1.1
   D-fructose-6-phosphate + Glyceraldehyde3-phosphate ⇌ D-Xylulose5-phosphate + D-Erythrose4-phosphate  (cytosol)
   Genes: apv:Apar_0129 or spa:M6_Spy1423
2. Sedoheptulose 1,7-Bisphosphate D-Glyceraldehyde-3-Phosphate-Lyase, EC 4.1.2.-, 4.1.2.13
   Glycerone-phosphate + D-Erythrose4-phosphate ⇌ Sedoheptulose 1,7-bisphosphate  (cytosol)
   Genes: spy:SPy_1889
Subsystem: Carbon fixation in photosynthetic organisms

1. Phosphoenolpyruvate:glycerone phosphotransferase, EC 2.7.1.121
   Glycerone + Phosphoenolpyruvate → Pyruvate + Glycerone-phosphate  (cytosol)
   Genes: sds:SDEG_0557 or cai:Caci_1098 or mpro:BJP34_00205 or spa:M6_Spy0461 or oan:Oant_4071 or spm:spyM18_0587
Subsystem: glycerol degradation V

1. Carbonic acid hydro-lyase, EC 4.2.1.1
   H+ + H2CO3 ⇌ H2O + CO2  (cytosol)
   Genes: spy:SPy_0237
Subsystem: cyanate degradation

1. delta2-isopentenyl-diphosphate:tRNA isopentenyltransferase, EC 2.5.1.75
   tRNA + DMAPP ⇌ tRNA containing 6-isopentenyladenosine + PPi  (cytosol)
   Genes: spm:spyM18_0978
Subsystem: Zeatin biosynthesis

1. 3-Hydroxypropionyl-CoA hydro-lyase, EC 4.2.1.116, 4.2.1.17
   3-Hydroxypropanoyl-CoA ⇌ Acrylyl-CoA + H2O  (cytosol)
   Genes: dex:HWD60_13890
Subsystem: beta-Alanine metabolism

1. Atech2, EC 4.2.1.119, 4.2.1.17, 4.2.1.55
   3-Hydroxybutanoyl-CoA ⇌ H2O + Crotonyl-CoA  (cytosol)
   Genes: dex:HWD60_13890
Subsystem: unsaturated, even numbered fatty acid beta-oxidation

1. ATP:lipoate adenylyltransferase, EC 2.7.7.63
   (R)-Lipoic acid + ATP → PPi + Lipoyl-AMP  (cytosol)
   Genes: sph:MGAS10270_Spy0875 or plh:VT85_09320 or spm:spyM18_1166
2. rxn07585, EC 2.7.7.63
   Lipoyl-AMP + Apoprotein ⇌ Protein N6-(lipoyl)lysine + AMP + 2 H+  (cytosol)
   Genes: sph:MGAS10270_Spy0875 or plh:VT85_09320 or spm:spyM18_1166
Subsystem: Lipoic acid metabolism

1. N-Acetyl-D-galactosaminyl-(N-acetylneuraminyl)-D-galactosyl-D- glucosylceramide N-acetylhexosaminohydrolase, EC 3.2.1.52
   GM2 + H2O ⇌ GM3 + N-Acetyl-beta-D-galactosamine  (cytosol)
   Genes: stv:V470_10735 or fbe:FF125_09250
Subsystem: Glycosphingolipid biosynthesis - ganglio series

1. Acetyl-Coa:Phosphate Acetyltransferase, EC 2.3.1.8
   Phosphate + Acetyl-CoA ⇌ Acetylphosphate + CoA  (cytosol)
   Genes: sps:SPs0988
2. Acetate Kinase (Ec:2.7.2.1), EC 2.7.2.15
   ATP + Acetate ⇌ ADP + Acetylphosphate  (cytosol)
   Genes: achr:C2U31_11105 or spy:SPy_0109
Subsystem: Taurine and hypotaurine metabolism

1. CTP:3-deoxy-D-manno-octulosonate cytidylyltransferase, EC 2.7.7.38
   KDO + CTP → CMP-KDO + PPi + H+  (cytosol)
   Genes: lyj:FKV23_08795
Subsystem: Lipopolysaccharide biosynthesis

1. epsilon-Caprolactone lactonohydrolase, EC 3.1.1.-, 3.1.1.17
   2-Oxepanone + H2O → 6-Hydroxyhexanoate + H+  (cytosol)
   Genes: spz:M5005_Spy1069 or sequ:Q426_07040
Subsystem: Caprolactam degradation

1. rxn04482
   (S)-4-Hydroxymandelate + FMN ⇌ 4-Hydroxybenzoylformate + FMNH2  (cytosol)
   Genes: noe:CLI64_13360
Subsystem: Biosynthesis of vancomycin group antibiotics

1. O3-Acetyl-L-serine acetate-lyase (adding hydrogen sulfide), EC 2.5.1.47
   O-Acetyl-L-serine + Selenide ⇌ Acetate + Selenocysteine  (cytosol)
   Genes: spf:SpyM50462
Subsystem: superpathway of seleno-compound metabolism

1. Valine--Pyruvate Aminotransferase, EC 2.6.1.66
   Pyruvate + L-Valine ⇌ L-Alanine + 3-Methyl-2-oxobutanoate  (cytosol)
   Genes: mbl:AAX09_05510 or lrn:CMV25_06685 or sph:MGAS10270_Spy1581
2. 3-Carboxy-3-Hydroxy-4-Methylpentanoate 3-Methyl-2-Oxobutanoate-Lyase (Coa-Acetylating), EC 2.3.3.13, 4.1.3.12
   H2O + Acetyl-CoA + 3-Methyl-2-oxobutanoate → CoA + H+ + 2-Isopropylmalate  (cytosol)
Subsystem: Valine, leucine and isoleucine biosynthesis

1. 3-Ketolactose Hydrolase, EC 3.2.1.23
   3-Ketolactose + H2O ⇌ 3-Keto-beta-D-galactose + beta-D-Glucose  (cytosol)
   Genes: soz:Spy49_1226c
Subsystem: lactose degradation II

1. R06099, EC 3.2.1.23
   LacCer + H2O ⇌ alpha-D-Galactose + Glucocerebroside  (cytosol)
   Genes: soz:Spy49_1226c
2. Sulfatide sulfohydrolase, EC 3.1.6.1, 3.1.6.8
   Sulfatide + H2O ⇌ Cerebroside + Sulfate + H+  (cytosol)
   Genes: vir:X953_15095
Subsystem: Sphingolipid metabolism

1. Estrone 3-sulfate sulfohydrolase, EC 3.1.6.1, 3.1.6.2
   Estrone 3-sulfate + H2O → Estrone + Sulfate + H+  (cytosol)
   Genes: vir:X953_15095
Subsystem: Steroid hormone biosynthesis

1. Udp-N-Acetyl-D-Glucosamine:Undecaprenyl-Phosphate N-Acetyl-D-Glucosamine Phosphotransferase, EC 2.7.8.33
   UDP-N-acetylglucosamine + Undecaprenylphosphate ⇌ Undecaprenyl diphospho N-acetyl-glucosamine + UMP  (cytosol)
   Genes: spy:SPy_0282
Subsystem: enterobacterial common antigen biosynthesis

1. Adenylyl-Molybdopterin:Molybdate Molybdate Transferase (Amp-Forming), EC 2.10.1.1
   Molybdate + 5'-O-{[({[(5aR,8R,9aR)-2-amino-4-oxo-6-sulfanyl-7-sulfido-3,5,5a,8,9a,10-hexahydro-4H-pyrano[3,2-g]pteridin-8-yl]methoxy}phosphinato)oxy]phosphinato}adenosine + H+ ⇌ Mo-molybdopterin + H2O + AMP  (cytosol)
   Genes: iva:Isova_2221 or aai:AARI_04680
Subsystem: molybdenum cofactor biosynthesis

1. Complex_II, EC 1.3.5.1
   Succinate + Q ⇌ QH2 + Fumarate  (cytosol)
   Genes: kin:AB182_14430
Subsystem: Citrate cycle (TCA cycle)

1. Salicylate Carboxy-Lyase, EC 4.1.1.91
   SALC + H+ → Phenol + CO2  (cytosol)
Subsystem: salicylate degradation III

1. rxn45238_c
   L-Cysteine ⇌ H2S + (2R)-2-azaniumyl-4-{[(2R)-2-azaniumyl-2-carboxylatoethyl]sulfanyl}butanoate  (cytosol)
Subsystem: hydrogen sulfide biosynthesis II (mammalian)

1. L-alanyl-gamma-glutamate epimerase, EC 5.1.1.-, 5.1.1.20
   L-alanine-D-glutamate ⇌ L-alanine-L-glutamate  (cytosol)
2. L-alanyl-gamma-L-glutamate peptidase, EC 3.4.13.18
   H2O + L-alanine-L-glutamate ⇌ L-Glutamate + L-Alanine  (cytosol)
Subsystem: muropeptide degradation

1. octanoyl-CoA:malonyl-[acyl-carrier protein] C-heptanoyltransferase (decarboxylating, CoA-forming), EC 2.3.1.207
   Octanoyl-CoA + Malonyl-acyl-carrierprotein- ⇌ CoA + CO2 + 3-oxodecanoyl-acp  (cytosol)
Subsystem: fatty acid salvage

1. type III pantothenate kinase, EC 2.7.1.33
   ADP + H+ → ATP + PAN  (cytosol)
Subsystem: superpathway of coenzyme A biosynthesis III (mammals)

1. Acyl-Coa:Malonyl-Coa C-Acyltransferase (Decarboxylating, Oxoacyl- And Enoyl-Reducing, Thioester-Hydrolysing), EC 2.3.1.161
   11 NADPH + S-Adenosyl-L-methionine + Acetyl-CoA + 18 H+ + 8 Malonyl-CoA → 6 H2O + 11 NADP + 9 CoA + 8 CO2 + S-Adenosyl-homocysteine + Dihydromonacolin L  (cytosol)
Subsystem: lovastatin biosynthesis

1. L-Citrulline N5-carbamoyldihydrolase, EC 3.5.1.20
   H2O + 2 H+ + Citrulline ⇌ CO2 + NH3 + Ornithine  (cytosol)
Subsystem: L-proline biosynthesis II (from arginine)

1. rxn45449_c
   L-Alanine → Pyruvate + L-Tyrosine  (cytosol)
Subsystem: L-tyrosine degradation III

1. rxn43925_c
   Acetyl-CoA + 3 H+ + 3 Malonyl-CoA + ACP ⇌ H2O + 4 CoA + 3 CO2  (cytosol)
Subsystem: 6'-dechloromelleolide F biosynthesis

1. RXN-11065, EC 3.4.16.4
   2 [N-acetylglucosamine-N-acetylmuramoyl-L-alanyl-D-glutamyl-L-lysyl-(Gly5)-D-alanyl-D-alanine]2 diphospho-undecaprenyl + 3 H2O → N-acetylglucosamine--N-acetylmuramoyl-(tetrapeptide) diphospho-undecaprenol dimer with D,D cross-link (S. aureus) + 4 D-Alanine + Bactoprenyl diphosphate  (cytosol)
2. rxn44448_c
   2 [N-acetylglucosamine-N-acetylmuramoyl-L-alanyl-D-glutamyl-L-lysyl-(Gly5)-D-alanyl-D-alanine]2 diphospho-undecaprenyl ⇌ D-Alanine + N-acetylglucosamine--N-acetylmuramoyl-(tetrapeptide) diphospho-undecaprenol dimer with D,D cross-link (S. aureus)  (cytosol)
Subsystem: peptidoglycan biosynthesis II (staphylococci)

1. Udp-N-Acetyl-D-Mannosamine:N-Acetyl-Beta-D-Glucosaminyldiphosphoundecaprenol Beta-1,4-N-Acetylmannosaminyltransferase, EC 2.4.1.187
   Undecaprenyl diphospho N-acetyl-glucosamine + UDP-N-acetyl-D-mannosamine ⇌ N-Acetyl-beta-D-mannosaminyl-1,4-N-acetyl-D- glucosaminyldiphosphoundecaprenol + UDP  (cytosol)
Subsystem: poly(ribitol phosphate) wall teichoic acid biosynthesis I (B. subtilis)